Pathway: Quorum sensing - Lactococcus lactis subsp. lactis CV56
KEGG pathway llt02024
Organism: Lactococcus lactis subsp. lactis CV56 (Prokaryotes > Bacteria > Bacilli > Lactococcus)
Projected from a reference pathway through KEGG orthologs, so not all of it need apply to this organism.
Class: Cellular Processes > Cellular community - prokaryotes

Quorum sensing (QS) is a regulatory system that allows bacteria to share information about cell density and adjust gene expression accordingly. All QS bacteria produce and release chemical signal molecules called autoinducers (AIs) that increase in concentration as a function of cell density. The most commonly studied AIs belong to one of the following three categories: acylated homoserine lactones, also referred to as AI-1, used by Gram-negative bacteria; peptide signals, used by Gram-positive bacteria; and AI-2, used by both Gram-negative and Gram-positive bacteria. QS can be divided into at least 4 steps: production of AIs by the bacterial cell; release of AIs, either actively or passively, into the surrounding environment; recognition of AIs by specific receptors; and leading to changes in gene regulation once they exceed a threshold concentration. The processes controlled by QS include virulence, competence, conjugation, antibiotic production, motility, sporulation, and biofilm formation.

Interactions and regulation (reference wiring, genes placed by orthology)
  Oxygen activates tcsK6.
  tcsK6 activates tcsR6 by phosphorylation.
  luxS is linked to R-THMF (relation type not given).
  nisA is linked to nisK (relation type not given).
  nisK activates nisR by phosphorylation.
  nisR induces expression of nisA, nisB, nisC, nisT, nisP, nisK, nisR, nisI, nisF, nisE and nisG.

Genes
  luxS (CVCAS_0248): S-ribosylhomocysteinase, autoinducer-2 production protein [K07173; EC 4.4.1.21]
  trpE (CVCAS_1376): anthranilate synthase component I [K01657; EC 4.1.3.27]
  trpG (CVCAS_1375): anthranilate synthase component II [K01658; EC 4.1.3.27]
  aroF (CVCAS_0102): 3-deoxy-7-phosphoheptulonate synthase [K01626; EC 2.5.1.54]
  aroH (CVCAS_1219): 3-deoxy-7-phosphoheptulonate synthase [K01626; EC 2.5.1.54]
  kdpE (CVCAS_1163): osmosensitive K+ channel response regulator [K07667]
  gadB (CVCAS_1256): glutamate decarboxylase [K01580; EC 4.1.1.15]
  gadC (CVCAS_1257): glutamate/gamma-aminobutyrate antiporter [K20265]
  yrfD (CVCAS_1608): amino acid antiporter [K20265]
  ribG (CVCAS_0959): diaminohydroxyphosphoribosylaminopyrimidine deaminase / 5-amino-6-5-phosphoribosylamino uracil reductase [K11752; EC 3.5.4.26, 1.1.1.193]
  ysbC (CVCAS_1685): conserved hypothetical protein [K09936]
  tcsK6 (CVCAS_1583): Two-component system sensor histidine kinase [K14982; EC 2.7.13.3]
  tcsR6 (CVCAS_1584): Two-component system response regulator [K14983]
  optS (CVCAS_0328): oligopeptide ABC transporter substrate-binding protein [K15580]
  optA (CVCAS_0330): oligopeptide ABC transporter substrate-binding protein [K15580]
  yfcG (CVCAS_0448): oligopeptide-binding protein [K15580]
  optB (CVCAS_0331): oligopeptide ABC transporter permease [K15581]
  optC (CVCAS_0332): oligopeptide ABC transporter permease [K15582]
  optD (CVCAS_0333): oligopeptide ABC transporter ATP-binding protein [K15583]
  optF (CVCAS_0334): oligopeptide ABC transporter ATP-binding protein [K10823]
  comX (CVCAS_2179): competence-specific transcriptional regulator ComX family [K12296]
  oppA (CVCAS_1773): oligopeptide ABC transporter oligopeptide-binding protein OppA [K02035]
  oppB (CVCAS_1775): oligopeptide ABC transporter permease OppB [K02033]
  oppC (CVCAS_1774): oligopeptide ABC transporter permease OppC [K02034]
  oppD (CVCAS_1777): oligopeptide ABC transporter ATP-binding protein OppD [K02031]
  oppF (CVCAS_1776): oligopeptide ABC transporter ATP-binding protein OppF [K02032]
  yidC (CVCAS_0115): preprotein translocase subunit YidC [K03217]
  yfgG (CVCAS_0479): OxaA/YidC family membrane protein [K03217]
  secE (CVCAS_2089): preprotein translocase subunit SecE [K03073]
  secG (CVCAS_0906): preprotein translocase subunit SecG [K03075]
  secY (CVCAS_2062): preprotein translocase subunit SecY [K03076]
  yajC (CVCAS_2167): preprotein translocase subunit YajC [K03210]
  secA (CVCAS_0101): preprotein translocase subunit SecA [K03070; EC 7.4.2.8]
  ftsY (CVCAS_0777): signal recognition particle docking protein FtsY [K03110]
  ffh (CVCAS_1524): signal recognition particle subunit [K03106; EC 3.6.5.4]
  nisA (CVCAS_0587): nisin precursor NisinA [K20482]
  nisB (CVCAS_0588): nisin biosynthesis protein NisB [K20483; EC 3.13.2.4]
  nisC (CVCAS_0590): nisin biosynthesis protein NisC [K20484; EC 3.13.2.4]
  nisT (CVCAS_0589): nisin transport ATP-binding protein nisT [K20485]
  nisP (CVCAS_0592): nisin leader peptide-processing serine protease nisP [K20486; EC 3.4.21.-]
  nisK (CVCAS_0594): nisin biosynthesis two-component system, sensor histidine kinase NisK [K20487; EC 2.7.13.3]
  nisR (CVCAS_0593): nisin biosynthesis two-component system, response regulator NisR [K20488]
  nisI (CVCAS_0591): nisin immunity protein NisI [K20489]
  nisF (CVCAS_0595): nisin transport protein NisF [K20490]
  nisE (CVCAS_0596): nisin transport protein NisE [K20491]
  nisG (CVCAS_0597): nisin transport protein NisG [K20492]
